Model Exported from COBRA Toolbox (hongzhonglu/yeast_GEM_multi_omics_analysis): Purine metabolism
Organism: Saccharomyces cerevisiae S288C
76 reactions and 44 genes.

- AMP + H+ + H2O → ammonium + IMP in the cytoplasm. adenosine monophosphate deaminase, encoded by AMD1 [YML035C].
- H2O + IMP → inosine + phosphate in the cytoplasm. 5'-nucleotidase (IMP), encoded by ISN1 [YOR155C].
- inosine + phosphate ⇌ alpha-D-ribose 1-phosphate(2-) + hypoxanthine in the cytoplasm. inosine phosphorylase, encoded by PNP1 [YLR209C].
- guanosine + phosphate ⇌ alpha-D-ribose 1-phosphate(2-) + guanine in the cytoplasm. guanosine phosphorylase, encoded by PNP1 [YLR209C].
- adenosine + phosphate ⇌ adenine + alpha-D-ribose 1-phosphate(2-) in the cytoplasm. adenosine phosphorylase, encoded by PNP1 [YLR209C]. New rxns from databases curation (PR #304)
- guanine + H+ + H2O → 9H-xanthine + ammonium in the cytoplasm. guanine deaminase, encoded by GUD1 [YDL238C].
- guanine + PRPP → diphosphate + GMP in the cytoplasm. guanine phosphoribosyltransferase, encoded by HPT1 [YDR399W].
- ATP + GMP → ADP + GDP in the cytoplasm. guanylate kinase, encoded by GUK1 [YDR454C].
- GMP + H2O → guanosine + phosphate in the cytoplasm. 5'-nucleotidase (GMP), encoded by PHM8 [YER037W].
- ATP + guanosine → ADP + GMP + H+ in the cytoplasm. guanosine kinase, no gene assigned.
- 2'-deoxyguanosine + phosphate ⇌ guanine + 2-deoxy-D-ribose 1-phosphate in the cytoplasm. deoxyguanosine phosphorylase, encoded by PNP1 [YLR209C]. New rxns from databases curation (PR #304)
- hypoxanthine + PRPP → diphosphate + IMP in the cytoplasm. hypoxanthine phosphoribosyltransferase (Hypoxanthine), encoded by HPT1 [YDR399W].
- GTP + IMP + L-aspartate → adenylo-succinate + GDP + 2 H+ + phosphate in the cytoplasm. adenylosuccinate synthase, encoded by ADE12 [YNL220W].
- adenylo-succinate ⇌ AMP + fumarate in the cytoplasm. adenylosuccinate lyase, encoded by ADE13 [YLR359W].
- H2O + IMP + NAD → H+ + NADH + xanthosine-5-phosphate in the cytoplasm. IMP dehydrogenase, encoded by IMD2 [YHR216W] or IMD3 [YLR432W] or IMD4 [YML056C].
- ATP + H2O + L-glutamine + xanthosine-5-phosphate → AMP + diphosphate + GMP + 2 H+ + L-glutamate in the cytoplasm. GMP synthase, encoded by GUA1 [YMR217W].
- H2O + xanthosine-5-phosphate → phosphate + xanthosine in the cytoplasm. 5'-nucleotidase (XMP), no gene assigned.
- phosphoribosyl-formamido-carboxamide ⇌ H2O + IMP in the cytoplasm. inosine monophosphate cyclohydrolase, encoded by ADE16 [YLR028C] or ADE17 [YMR120C].
- ATP + inosine → ADP + H+ + IMP in the cytoplasm. insosine kinase, no gene assigned.
- ATP → 3',5'-cyclic AMP + diphosphate in the cytoplasm. adenylate cyclase, encoded by CYR1 [YJL005W].
- AMP + ATP → 2 ADP in the cytoplasm. adenylate kinase, encoded by FAP7 [YDL166C] or ADK1 [YDR226W].
- ADP + ATP + H+ → P(1),P(4)-bis(5'-adenosyl) tetraphosphate + phosphate in the cytoplasm. ATP adenylyltransferase, encoded by APA2 [YDR530C].
- ADP + H2O → AMP + H+ + phosphate in the cytoplasm. nucleoside diphosphatase, encoded by YND1 [YER005W].
- GDP + H2O → GMP + H+ + phosphate in the cytoplasm. nucleoside diphosphatase, encoded by YND1 [YER005W].
- ATP + GDP → ADP + GTP in the cytoplasm. nucleoside diphosphate kinase, encoded by YNK1 [YKL067W].
- GTP + H2O → GDP + H+ + phosphate in the cytoplasm. nucleoside triphosphatase, encoded by FUN12 [YAL035W] or DNM1 [YLL001W] or YND1 [YER005W].
- GDP + H2O → GMP + H+ + phosphate in the cytoplasm. nucleoside-diphosphatase (GDP), Golgi, encoded by GDA1 [YEL042W].
- H2O + L-glutamine + PRPP → 5-phosphoribosylamine + diphosphate + L-glutamate in the cytoplasm. phosphoribosylpyrophosphate amidotransferase, encoded by ADE4 [YMR300C].
- 5-phosphoribosylamine + ATP + L-glycine → 5-phospho-ribosyl-glycineamide + ADP + H+ + phosphate in the cytoplasm. phosphoribosylglycinamidine synthetase, encoded by ADE57 [YGL234W].
- 10-formyl-THF + 5-phospho-ribosyl-glycineamide → 5'-phosphoribosyl-N-formylglycineamide + H+ + THF in the cytoplasm. glycinamide ribotide transformylase, encoded by ADE8 [YDR408C].
- 5'-phosphoribosyl-N-formylglycineamide + ATP + H2O + L-glutamine → 5'-phosphoribosyl-N-formylglycineamidine + ADP + H+ + L-glutamate + phosphate in the cytoplasm. 5'-phosphoribosylformyl glycinamidine synthetase, encoded by ADE6 [YGR061C].
- 5'-phosphoribosyl-N-formylglycineamidine + ATP → 5'-phosphoribosyl-5-aminoimidazole + ADP + H+ + phosphate in the cytoplasm. phopshoribosylaminoimidazole synthetase, encoded by ADE57 [YGL234W]. MetaNetX ID curated (PR #220) | alternative MetaNetX ID MNXR108734 (PR #220) | model.S(601,678) curated (PR #222)
- 5'-phosphoribosyl-5-aminoimidazole + CO2 → H+ + phosphoribosyl-carboxy-aminoimidazole in the cytoplasm. phosphoribosylaminoimidazole-carboxylase, encoded by ADE2 [YOR128C]. alternative MetaNetX ID MNXR136160 (PR #220) | KEGG ID curated (PR #220) | alternative KEGG ID "R07404, R7405" (PR #220) | model.S(288,700) curated (PR #222) | model.S(324,700) curated (PR #222) | model.S(610,700) curated (PR #222) | model.S(1035,700) curated (PR #222)
- ATP + L-aspartate + phosphoribosyl-carboxy-aminoimidazole → 5'-phosphoribosyl-4-(N-succinocarboxamide)-5-aminoimidazole + ADP + 2 H+ + phosphate in the cytoplasm. phosphoribosyl amino imidazolesuccinocarbozamide synthetase, encoded by ADE1 [YAR015W]. model.S(601,697) curated (PR #222)
- 5'-phosphoribosyl-4-(N-succinocarboxamide)-5-aminoimidazole → AICAR + fumarate in the cytoplasm. adenylosuccinate lyase (AICAR), encoded by ADE13 [YLR359W].
- 10-formyl-THF + AICAR ⇌ phosphoribosyl-formamido-carboxamide + THF in the cytoplasm. phosphoribosylaminoimidazolecarboxamide formyltransferase, encoded by ADE16 [YLR028C] or ADE17 [YMR120C].
- guanosine + phosphate ⇌ alpha-D-ribose 1-phosphate(2-) + guanine in the cytoplasm. guanosine phosphorylase, encoded by PNP1 [YLR209C].
- ATP + H+ + TRX1 → dATP + H2O + TRX1 disulphide in the cytoplasm. ribonucleoside-triphosphate reductase (ATP), encoded by TRX2 [YGR209C]. alternative MetaNetX ID MNXR137376 (PR #220) | model.S(601,741) curated (PR #222)
- dATP + H+ + H2O → ammonium + dITP in the cytoplasm. dATP deamination, no gene assigned.
- ATP + dIDP ⇌ ADP + dITP in the cytoplasm. nucleoside diphosphate kinase, encoded by YNK1 [YKL067W].
- dATP + H2O → dAMP + diphosphate + H+ in the cytoplasm. Inosine triphosphate pyrophosphatase (ITPase) (Inosine triphosphatase) (EC 3.6.1.9) (Hydroxylaminopurine sensitivity protein 1) (Non-canonical purine NTP pyrophosphatase) (Non-standard purine NTP pyrophosphatase) (Nucleoside-triphosphate diphosphatase) (Nucleoside-triphosphate pyrophosphatase) (NTPase), encoded by HAM1 [YJR069C]. added after new annotation (PR #142)
- dAMP + H2O → 2'-deoxyadenosine + phosphate in the cytoplasm. 5'-nucleotidase (dAMP), encoded by YGK1 [YGL101W] or YBR242W.
- ATP + dAMP ⇌ ADP + dADP in the cytoplasm. deoxyadenylate kinase, encoded by FAP7 [YDL166C].
- ATP + dADP → ADP + dATP in the cytoplasm. nucleoside diphosphate kinase, encoded by YNK1 [YKL067W].
- dATP + H2O → dADP + H+ + phosphate in the cytoplasm. Endopolyphosphatase (EC 3.6.1.10) (Deoxyadenosine triphosphate phosphohydrolase) (dATP phosphohydrolase) (EC 3.6.1.-) (Exopolyphosphatase) (EC 3.6.1.11) (Phosphate metabolism protein 5), encoded by PPN1 [YDR452W]. added after new annotation (PR #142)
- dADP + H+ + H2O → ammonium + dIDP in the cytoplasm. dADP deamination, no gene assigned.
- GTP + H+ + TRX1 → dGTP + H2O + TRX1 disulphide in the cytoplasm. ribonucleoside-triphosphate reductase (GTP), encoded by TRX2 [YGR209C]. alternative MetaNetX ID MNXR137377 (PR #220) | model.S(601,743) curated (PR #222)
- dGTP + H2O → dGDP + H+ + phosphate in the cytoplasm. nucleoside-triphosphatase (dGTP), no gene assigned.
- ATP + dGMP ⇌ ADP + dGDP in the cytoplasm. deoxyguanylate kinase (dGMP:ATP), encoded by GUK1 [YDR454C].
- ATP + dGDP → ADP + dGTP in the cytoplasm. nucleoside diphosphate kinase, encoded by YNK1 [YKL067W].
- dGTP + H2O → dGMP + diphosphate + H+ in the cytoplasm. 2'-Deoxyguanosine 5'-triphosphate diphosphohydrolase, encoded by HAM1 [YJR069C]. added after new annotation (PR #142)
- dGMP + H2O → 2'-deoxyguanosine + phosphate in the cytoplasm. 5'-nucleotidase (dGMP), encoded by YGK1 [YGL101W] or YBR242W.
- dGDP + H2O → dGMP + H+ + phosphate in the cytoplasm. nucleoside-diphosphatase (dGDP), no gene assigned.
- ADP + H+ + TRX1 → dADP + H2O + TRX1 disulphide in the cytoplasm. ribonucleotide reductase, encoded by RNR1 [YER070W] or RNR4 [YGR180C] or RNR3 [YIL066C] or RNR2 [YJL026W]. alternative MetaNetX ID MNXR137337 (PR #220) | model.S(601,745) curated (PR #222)
- ADP + H+ + TRX1 → dADP + H2O + TRX1 disulphide in the cytoplasm. ribonucleotide reductase, encoded by RNR1 [YER070W] or RNR4 [YGR180C] or RNR3 [YIL066C] or RNR2 [YJL026W]. alternative MetaNetX ID MNXR137337 (PR #220) | model.S(607,746) curated (PR #222)
- GDP + H+ + TRX1 → dGDP + H2O + TRX1 disulphide in the cytoplasm. ribonucleotide reductase, encoded by RNR1 [YER070W] or RNR4 [YGR180C] or RNR3 [YIL066C] or RNR2 [YJL026W]. alternative MetaNetX ID MNXR137338 (PR #220) | model.S(601,749) curated (PR #222)
- GDP + H+ + TRX1 → dGDP + H2O + TRX1 disulphide in the cytoplasm. ribonucleotide reductase, encoded by RNR1 [YER070W] or RNR4 [YGR180C] or RNR3 [YIL066C] or RNR2 [YJL026W]. alternative MetaNetX ID MNXR137338 (PR #220) | model.S(607,750) curated (PR #222)
- AMP + H2O → adenosine + phosphate in the cytoplasm. 5'-nucleotidase (AMP), no gene assigned.
- adenosine + ATP → ADP + AMP + H+ in the cytoplasm. adenosine kinase, encoded by ADO1 [YJR105W].
- ATP + H+ + H2O → ammonium + ITP in the cytoplasm. ATP deamination, no gene assigned.
- H2O + ITP → H+ + IDP + phosphate in the cytoplasm. nucleoside triphosphatase, encoded by YND1 [YER005W].
- H2O + IDP → H+ + IMP + phosphate in the cytoplasm. nucleoside diphosphatase, encoded by YND1 [YER005W].
- ATP + IDP → ADP + ITP in the cytoplasm. nucleoside diphosphate kinase, encoded by YNK1 [YKL067W].
- ADP + H+ + H2O → ammonium + IDP in the cytoplasm. ADP deamination, no gene assigned.
- H2O + ADP-D-ribose 1''-phosphate ⇌ phosphate + ADP-ribose in the cytoplasm. ADP-ribose 1''-phosphate phosphatase (EC 3.1.3.84) (EC 3.2.2.-) ([Protein ADP-ribosylglutamate] hydrolase), encoded by POA1 [YBR022W] or PDL32 [YMR087W]. added after new annotation (PR #142)
- H2O + ADP-ribose ⇌ AMP + 2 H+ + D-ribofuranose 5-phosphate in the cytoplasm. ADP-ribose pyrophosphatase (EC 3.6.1.13) (ADP-ribose diphosphatase) (ADP-ribose phosphohydrolase) (Adenosine diphosphoribose pyrophosphatase) (ADPR-PPase), encoded by YSA1 [YBR111C]. added after new annotation (PR #142)
- H2O + ribonucleoside 5'-triphosphate → diphosphate + H+ + ribonucleoside 5'-phosphate in the cytoplasm. nucleoside-triphosphate diphosphohydrolase, encoded by HAM1 [YJR069C]. added after new annotation (PR #142)
- dTTP + H2O → diphosphate + dTMP + H+ in the cytoplasm. dTTP diphosphohydrolase, encoded by HAM1 [YJR069C]. added after new annotation (PR #142)
- H2O + 2'-deoxyribonucleoside 5'-triphosphate ⇌ diphosphate + H+ + 2'-deoxyribonucleoside 5'-phosphate in the cytoplasm. Inosine triphosphate pyrophosphatase (ITPase) (Inosine triphosphatase) (EC 3.6.1.9) (Hydroxylaminopurine sensitivity protein 1) (Non-canonical purine NTP pyrophosphatase) (Non-standard purine NTP pyrophosphatase) (Nucleoside-triphosphate diphosphatase) (Nucleoside-triphosphate pyrophosphatase) (NTPase), encoded by HAM1 [YJR069C]. added after new annotation (PR #142)
- H2O + polyphosphate ⇌ H+ + 2 phosphate in the cytoplasm. Polyphosphate phosphohydrolase, encoded by PPX1 [YHR201C] or PPN1 [YDR452W]. added after new annotation (PR #142)
- H2O + guanosine 2'-monophosphate → guanosine + phosphate in the cytoplasm. alkaline phosphatase, no gene assigned.
- H2O + 3'-GMP → guanosine + phosphate in the cytoplasm. Guanosine 3'-phosphate phosphohydrolase, no gene assigned.
- H2O + 3'-AMP → adenosine + phosphate in the cytoplasm. adenosine 3'-phosphate phosphohydrolase, no gene assigned.
- H2O + triphosphate → diphosphate + phosphate in the cytoplasm. Triphosphate phosphohydrolase, encoded by PPX1 [YHR201C] or PPN1 [YDR452W].
- adenosine 2'-phosphate + H2O → adenosine + phosphate in the cytoplasm. alkaline phosphatase, no gene assigned.
- GTP → 3',5'-cyclic GMP + diphosphate in the cytoplasm. guanylate cyclase, encoded by CYR1 [YJL005W]. New rxns from databases curation (PR #304)